bin34_IDBA_re-assembly_contigs.fa_assembly.RAST.mdl (vicru93/Community-scale-metabolic-modelling-in-AD): Pantothenate and CoA biosynthesis
Organism: an organism or community that the file does not name
10 reactions and 13 genes.
The model file names no subsystems; reactions are grouped by the subsystem or pathway that their identifiers have in BiGG, VMH, KEGG or MetaCyc, so a group may be only a fragment of its pathway.

1. 2,3-Dihydroxy-3-methylbutanoate hydro-lyase (rxn00898_c0), EC 4.2.1.9
   2,3-Dihydroxy-isovalerate -> H2O + 3-Methyl-2-oxobutanoate  (cytosol)
   Genes: bin34_IDBA_re-assembly_contigs.fa_assembly.RAST.CDS.750 and bin34_IDBA_re-assembly_contigs.fa_assembly.RAST.CDS.454_mRNA and bin34_IDBA_re-assembly_contigs.fa_assembly.RAST.CDS.750_mRNA and bin34_IDBA_re-assembly_contigs.fa_assembly.RAST.CDS.454

2. 5,10-Methylenetetrahydrofolate:3-methyl-2-oxobutanoate hydroxymethyltransferase (rxn00912_c0), EC 2.1.2.11
   H2O + 3-Methyl-2-oxobutanoate + 5-10-Methylenetetrahydrofolate <-> Tetrahydrofolate + 2-Dehydropantoate  (cytosol)
   Genes: bin34_IDBA_re-assembly_contigs.fa_assembly.RAST.CDS.965_mRNA and bin34_IDBA_re-assembly_contigs.fa_assembly.RAST.CDS.965

3. (R)-Pantoate:NADP+ 2-oxidoreductase (rxn01790_c0), EC 1.1.1.169
   NADP + Pantoate <-> NADPH + H+ + 2-Dehydropantoate  (cytosol)
   Genes: bin34_IDBA_re-assembly_contigs.fa_assembly.RAST.CDS.1546_mRNA and bin34_IDBA_re-assembly_contigs.fa_assembly.RAST.CDS.1546

4. CoA:apo-[acyl-carrier-protein] pantetheinephosphotransferase (rxn06023_c0), EC 2.7.8.-, 2.7.8.7
   CoA + apo-ACP <-> Adenosine 3-5-bisphosphate + ACP  (cytosol)
   Genes: bin34_IDBA_re-assembly_contigs.fa_assembly.RAST.CDS.1748_mRNA and bin34_IDBA_re-assembly_contigs.fa_assembly.RAST.CDS.1748

5. ATP:pantothenate 4'-phosphotransferase (rxn12510_c0), EC 2.7.1.33
   ATP + PAN -> ADP + H+ + 4-phosphopantothenate  (cytosol)
   Genes: bin34_IDBA_re-assembly_contigs.fa_assembly.RAST.CDS.1791 and bin34_IDBA_re-assembly_contigs.fa_assembly.RAST.CDS.1791_mRNA

6. (R)-4'-Phosphopantothenate:L-cysteine ligase (rxn09177_c0), EC 6.3.2.5
   CTP + L-Cysteine + 4-phosphopantothenate -> PPi + CMP + 2 H+ + (R)-4'-Phosphopantothenoyl-L-cysteine  (cytosol)
   Genes: bin34_IDBA_re-assembly_contigs.fa_assembly.RAST.CDS.491

7. N-[(R)-4'-Phosphopantothenoyl]-L-cysteine carboxy-lyase (rxn02341_c0), EC 4.1.1.36
   H+ + (R)-4'-Phosphopantothenoyl-L-cysteine -> CO2 + Phosphopantetheine  (cytosol)
   Genes: bin34_IDBA_re-assembly_contigs.fa_assembly.RAST.CDS.491

8. (R)-4'-Phosphopantothenate:L-cysteine ligase (rxn12512_c0), EC 6.3.2.5, 6.3.2.51
   ATP + L-Cysteine + 4-phosphopantothenate -> PPi + AMP + 2 H+ + (R)-4'-Phosphopantothenoyl-L-cysteine  (cytosol)
   Genes: bin34_IDBA_re-assembly_contigs.fa_assembly.RAST.CDS.491

9. ATP:pantothenate 4'-phosphotransferase (rxn03047_c0), EC 2.7.1.33
   ATP + N-Pantothenoylcysteine -> ADP + H+ + (R)-4'-Phosphopantothenoyl-L-cysteine  (cytosol)
   Genes: bin34_IDBA_re-assembly_contigs.fa_assembly.RAST.CDS.1791 and bin34_IDBA_re-assembly_contigs.fa_assembly.RAST.CDS.1791_mRNA

10. ATP:pantothenate 4'-phosphotransferase (rxn02128_c0), EC 2.7.1.33, 2.7.1.34
   ATP + Pantetheine -> ADP + H+ + Phosphopantetheine  (cytosol)
   Genes: bin34_IDBA_re-assembly_contigs.fa_assembly.RAST.CDS.1791 and bin34_IDBA_re-assembly_contigs.fa_assembly.RAST.CDS.1791_mRNA